Cardiolipin Biosynthesis CL(18:0/18:4(6Z,9Z,12Z,15Z)/22:6(4Z,7Z,10Z,13Z,16Z,19Z)/18:2(9Z,12Z)) (SMP0212972)

Organism: Homo sapiens
Category: Metabolite Pathway / Metabolic

Description:
Cardiolipin (CL) is an important component of the inner mitochondrial membrane where it constitutes about 20% of the total lipid composition. It is essential for the optimal function of numerous enzymes that are involved in mitochondrial energy metabolism (Wikipedia). Cardiolipin biosynthesis occurs mainly in the mitochondria, but there also exists an alternative synthesis route for CDP-diacylglycerol that takes place in the endoplasmic reticulum. This second route may supplement this pathway. All membrane-localized enzymes are coloured dark green in the image. First, dihydroxyacetone phosphate (or glycerone phosphate) from glycolysis is used by the cytosolic enzyme glycerol-3-phosphate dehydrogenase [NAD(+)] to synthesize sn-glycerol 3-phosphate. Second, the mitochondrial outer membrane enzyme glycerol-3-phosphate acyltransferase esterifies an acyl-group to the sn-1 position of sn-glycerol 3-phosphate to form 1-acyl-sn-glycerol 3-phosphate (lysophosphatidic acid or LPA). Third, the enzyme 1-acyl-sn-glycerol-3-phosphate acyltransferase converts LPA into phosphatidic acid (PA or 1,2-diacyl-sn-glycerol 3-phosphate) by esterifying an acyl-group to the sn-2 position of the glycerol backbone. PA is then transferred to the inner mitochondrial membrane to continue cardiolipin synthesis. Fourth, magnesium-dependent phosphatidate cytidylyltransferase catalyzes the conversion of PA into CDP-diacylglycerol. Fifth, CDP-diacylglycerol--glycerol-3-phosphate 3-phosphatidyltransferase synthesizes phosphatidylglycerophosphate (PGP). Sixth, phosphatidylglycerophosphatase and protein-tyrosine phosphatase dephosphorylates PGP to form phosphatidylglycerol (PG). Last, cardiolipin synthase catalyzes the synthesis of cardiolipin by transferring a phosphatidyl group from a second CDP-diacylglycerol to PG. It requires a divalent metal cation cofactor.

Reactions among these elements:
1. Dihydroxyacetone phosphate + NADH => Glycerol 3-phosphate + NAD; catalyst: Glycerol-3-phosphate dehydrogenase [NAD(+)], cytoplasmic (GPD1)
2. LysoPA(18:0/0:0) + Stearidonoyl-CoA => Coenzyme A + PA(18:0/18:4(6Z,9Z,12Z,15Z)); catalyst: 1-Acyl-sn-glycerol-3-phosphate acyltransferase epsilon

Proteins:
Glycerol-3-phosphate dehydrogenase [NAD(+)], cytoplasmic (GPD1, P21695); 1-Acyl-sn-glycerol-3-phosphate acyltransferase epsilon (AGPAT5, Q9NUQ2); Phosphatidate cytidylyltransferase 2 (CDS2, O95674); CDP-diacylglycerol--glycerol-3-phosphate 3-phosphatidyltransferase, mitochondrial (PGS1, Q32NB8); Phosphatidylglycerophosphatase and protein-tyrosine phosphatase 1 (PTPMT1, Q8WUK0); Cardiolipin synthase (CRLS1, Q9UJA2); Glycerol-3-phosphate acyltransferase

Genes in the diagram:
GPAM

Metabolites:
CDP-DG(22:6(4Z,7Z,10Z,13Z,16Z,19Z)/18:2(9Z,12Z)); Coenzyme A; Cytidine monophosphate; Cytidine triphosphate; Dihydroxyacetone phosphate; Glycerol 3-phosphate; Heptadecanoyl-CoA; Hydrogen Ion; LysoPA(18:0/0:0); NAD; NADH; PA(18:0/18:4(6Z,9Z,12Z,15Z)); PG(16:0/16:0); Phosphate; Pyrophosphate; Stearidonoyl-CoA; Water

References:
PMID 16678169, PMID 21173190, PMID 22409430, PMID 18238778, PMID 16460752, PMID 24549054, PMID 7772607, PMID 14702039, PMID 17974005